Path2Models BMID000000141845: Sphingolipid metabolism
Organism: Chloracidobacterium thermophilum (strain B)
3 reactions and 3 genes.
The model assigns no subsystems; reactions are grouped by the KEGG pathway of their KEGG reaction, so a group may be only a fragment of its pathway. Arrows are two-way because the pipeline did not curate directions.

reaction | equation | compartment | EC | gene rule | PMID
MNXR54757_i: Digalactosylceramide galactohydrolase | H2O + lactosyl-N-acylsphingosine ⇌ D-galactosyl-N-acylsphingosine + D-galactopyranose | intracellular | 3.2.1.22 | Cabther_B0051 | -
MNXR56950_i: UDP-glucose:N-acylsphingosine D-glucosyltransferase | H(+) + UDP + beta-D-glucosyl-(1<->1)-ceramide ⇌ N-acylsphingosine + UDP-D-glucose(2-) | intracellular | 2.4.1.80 | Cabther_B0247 or Cabther_B0595 | -
MNXR14480_i: D-Glucosyl-N-acylsphingosine glucohydrolase | H2O + beta-D-glucosyl-(1<->1)-ceramide ⇌ N-acylsphingosine + D-glucopyranose | intracellular | 3.2.1.45, 3.2.1.62 | Cabther_B0247 or Cabther_B0595 | -

Genes: Cabther_B0051, Cabther_B0247, Cabther_B0595